# Propanoate metabolism - Streptomyces sp. PBH53
KEGG pathway stpb00640
Organism: Streptomyces sp. PBH53 (Prokaryotes > Bacteria > Actinomycetota > Streptomyces)
Projected from a reference pathway through KEGG orthologs, so not all of it need apply to this organism.
Class: Metabolism > Carbohydrate metabolism

Propanoyl-CoA metabolism, propanoyl-CoA => succinyl-CoA (module M00741, complete in this genome):
1) Propanoyl-CoA => (S)-Methylmalonyl-CoA. ATP + Propanoyl-CoA + HCO3- <=> ADP + Orthophosphate + (S)-Methylmalonyl-CoA (R01859, EC 6.4.1.3). Catalysed by acetyl-CoA/propionyl-CoA/long-chain acyl-CoA carboxylase, biotin carboxylase, biotin carboxyl carrier protein: QR97_05550; propionyl-CoA/long-chain acyl-CoA carboxylase carboxyl transferase subunit: QR97_05570, QR97_26045; acyl-CoA carboxylase epsilon subunit: QR97_05565.
2) (S)-Methylmalonyl-CoA <=> (R)-Methylmalonyl-CoA. (R)-Methylmalonyl-CoA <=> (S)-Methylmalonyl-CoA (R02765, EC 5.1.99.1). Catalysed by methylmalonyl-CoA/ethylmalonyl-CoA epimerase: QR97_08435.
3) (R)-Methylmalonyl-CoA <=> Succinyl-CoA (R00833, EC 5.4.99.2). Catalysed by methylmalonyl-CoA mutase: QR97_21170, QR97_21175; methylmalonyl-CoA mutase, N-terminal domain: QR97_14395.

Further reactions:
- Propenoyl-CoA <=> 3-Hydroxypropionyl-CoA. 3-Hydroxypropionyl-CoA <=> Propenoyl-CoA + H2O (R03045, EC 4.2.1.17). Catalysed by enoyl-CoA hydratase: QR97_08775; 3-hydroxyacyl-CoA dehydrogenase / enoyl-CoA hydratase / 3-hydroxybutyryl-CoA epimerase: QR97_18075.
- 3-Oxopropanoate => Acetyl-CoA. 3-Oxopropanoate + CoA + NAD+ <=> Acetyl-CoA + CO2 + NADH + H+ (R00705, EC 1.2.1.18, 1.2.1.27). Catalysed by malonate-semialdehyde dehydrogenase (acetylating) / methylmalonate-semialdehyde dehydrogenase: QR97_06680.
- 3-Oxopropanoate => Acetyl-CoA. 3-Oxopropanoate + CoA + NADP+ <=> Acetyl-CoA + CO2 + NADPH + H+ (R00706, EC 1.2.1.18). Catalysed by malonate-semialdehyde dehydrogenase (acetylating) / methylmalonate-semialdehyde dehydrogenase: QR97_06680.
- (Z)-But-2-ene-1,2,3-tricarboxylate <=> (2S,3R)-3-Hydroxybutane-1,2,3-tricarboxylate. (2S,3R)-3-Hydroxybutane-1,2,3-tricarboxylate <=> (Z)-But-2-ene-1,2,3-tricarboxylate + H2O (R04425, EC 4.2.1.99). Catalysed by aconitate hydratase A / 2-methylisocitrate dehydratase: acnA (QR97_22315).
- Propanoyl-CoA <=> Propionyladenylate. Propionyladenylate + CoA <=> AMP + Propanoyl-CoA (R00926, EC 6.2.1.1). Catalysed by acetyl-CoA synthetase: QR97_16600, QR97_27510.
- Propionyladenylate <=> Propanoate. ATP + Propanoate <=> Diphosphate + Propionyladenylate (R01354, EC 6.2.1.1). Catalysed by acetyl-CoA synthetase: QR97_16600, QR97_27510.
- Propanoate <=> Propanoyl-CoA. ATP + Propanoate + CoA <=> ADP + Orthophosphate + Propanoyl-CoA (R00920, EC 6.2.1.13). Catalysed by acetate---CoA ligase (ADP-forming): QR97_15105.
- Propanoyl phosphate <=> Propanoyl-CoA. Propanoyl-CoA + Orthophosphate <=> Propanoyl phosphate + CoA (R00921, EC 2.3.1.8). Catalysed by phosphate acetyltransferase: QR97_08550.
- Thiamin diphosphate + 2-Oxobutanoate => 2-(alpha-Hydroxypropyl)thiamine diphosphate. 2-Oxobutanoate + Thiamin diphosphate <=> 2-(alpha-Hydroxypropyl)thiamine diphosphate + CO2 (R10996, EC 1.2.4.4). Catalysed by 2-oxoisovalerate dehydrogenase E1 component subunit alpha: QR97_10780, QR97_10840; 2-oxoisovalerate dehydrogenase E1 component subunit beta: QR97_10785, QR97_10845.
- 2-(alpha-Hydroxypropyl)thiamine diphosphate + Enzyme N6-(lipoyl)lysine <=> Enzyme N6-(S-propyldihydrolipoyl)lysine + Thiamin diphosphate (R10997, EC 1.2.4.4). Catalysed by 2-oxoisovalerate dehydrogenase E1 component subunit alpha: QR97_10780, QR97_10840; 2-oxoisovalerate dehydrogenase E1 component subunit beta: QR97_10785, QR97_10845.
- Enzyme N6-(S-propyldihydrolipoyl)lysine => Enzyme N6-(dihydrolipoyl)lysine + Propanoyl-CoA. Propanoyl-CoA + Enzyme N6-(dihydrolipoyl)lysine <=> CoA + Enzyme N6-(S-propyldihydrolipoyl)lysine (R10998, EC 2.3.1.168). Catalysed by 2-oxoisovalerate dehydrogenase E2 component (dihydrolipoyl transacylase): QR97_10790, QR97_10850.
- Enzyme N6-(dihydrolipoyl)lysine => Enzyme N6-(lipoyl)lysine. Enzyme N6-(dihydrolipoyl)lysine + NAD+ <=> Enzyme N6-(lipoyl)lysine + NADH + H+ (R07618, EC 1.8.1.4). Catalysed by dihydrolipoyl dehydrogenase: QR97_02770, QR97_22780.
- Propanoate <=> Propanoyl phosphate. ATP + Propanoate <=> ADP + Propanoyl phosphate (R01353, EC 2.7.2.1). Catalysed by acetate kinase: QR97_08545.
- beta-Alanine <=> 3-Oxopropanoate. beta-Alanine + 2-Oxoglutarate <=> 3-Oxopropanoate + L-Glutamate (R00908, EC 2.6.1.19). Catalysed by 4-aminobutyrate aminotransferase: QR97_32960; 4-aminobutyrate aminotransferase / (S)-3-amino-2-methylpropionate transaminase / 5-aminovalerate transaminase: QR97_19225.
- Acetyl-CoA => Malonyl-CoA. ATP + Acetyl-CoA + HCO3- <=> ADP + Orthophosphate + Malonyl-CoA (R00742, EC 6.4.1.2). Catalysed by acetyl-CoA/propionyl-CoA/long-chain acyl-CoA carboxylase, biotin carboxylase, biotin carboxyl carrier protein: QR97_05550.
- (S)-Methylmalonate semialdehyde => Propanoyl-CoA. (S)-Methylmalonate semialdehyde + CoA + NAD+ <=> Propanoyl-CoA + CO2 + NADH + H+ (R00935, EC 1.2.1.27). Catalysed by malonate-semialdehyde dehydrogenase (acetylating) / methylmalonate-semialdehyde dehydrogenase: QR97_06680.
- Succinate <=> Succinyl-CoA. ATP + Succinate + CoA <=> ADP + Orthophosphate + Succinyl-CoA (R00405, EC 6.2.1.5). Catalysed by succinyl-CoA synthetase alpha subunit: QR97_24895; succinyl-CoA synthetase beta subunit: QR97_24900.

Compounds on the reference map, across all species:
Acetyl-CoA; Oxaloacetate; Succinate; Thiamin diphosphate; Malonyl-CoA; Succinyl-CoA; beta-Alanine; Propanoyl-CoA; 2-Oxobutanoate; Glycerone phosphate; Propanoate; (S)-Lactate; 3-Oxopropanoate; (S)-Lactaldehyde; Propanal; Acrylic acid; Methylglyoxal; Propane-1,2-diol; (S)-Methylmalonyl-CoA; Propynoate; Lactoyl-CoA; Propenoyl-CoA; 3-Hydroxypropanoate; (R)-Methylmalonyl-CoA; Methylmalonate; 2-Methylcitrate; beta-Alanyl-CoA; Propanoyl phosphate; (Z)-But-2-ene-1,2,3-tricarboxylate; (2S,3R)-3-Hydroxybutane-1,2,3-tricarboxylate; Hydroxyacetone; 3-Hydroxypropionyl-CoA; Propane-1-ol; Propionyladenylate; 2-Hydroxybutanoic acid; 3-Oxopropionyl-CoA; (S)-Methylmalonate semialdehyde; Enzyme N6-(lipoyl)lysine; Enzyme N6-(dihydrolipoyl)lysine; 2-(alpha-Hydroxypropyl)thiamine diphosphate; Enzyme N6-(S-propyldihydrolipoyl)lysine; 2-Methyl-trans-aconitate

Modules complete in this genome:
- Propanoyl-CoA metabolism, propanoyl-CoA => succinyl-CoA (M00741)

Related pathways:
- Glycolysis / Gluconeogenesis; Citrate cycle (TCA cycle); Glycine, serine and threonine metabolism; Cysteine and methionine metabolism; Valine, leucine and isoleucine degradation; beta-Alanine metabolism; Pyruvate metabolism; C5-Branched dibasic acid metabolism; Pantothenate and CoA biosynthesis
